Nucleotide salvage pathway in Streptococcus pneumoniae England14 9
Subsystem of AGORA2 Streptococcus pneumoniae England14 9, a genome-scale metabolic model of Streptococcus pneumoniae England14 9, version 2.01. It holds 4 reactions and 4 genes.

- Adenine + 5-Phospho-alpha-D-ribose 1-diphosphate → AMP + Diphosphate in the cytosol. Adenine Phosphoribosyltransferase (EC 2.4.2.7, 2.4.2.8), encoded by CN75_RS10280.
- Guanine + 5-Phospho-alpha-D-ribose 1-diphosphate → GMP + Diphosphate in the cytosol. Guanine Phosphoribosyltransferase (EC 2.4.2.22, 2.4.2.7, 2.4.2.8), encoded by CN75_RS13705.
- Hypoxanthine + 5-Phospho-alpha-D-ribose 1-diphosphate → IMP + Diphosphate in the cytosol. Hypoxanthine Phosphoribosyltransferase (Hypoxanthine) (EC 2.4.2.8), encoded by CN75_RS13705.
- 5-Phospho-alpha-D-ribose 1-diphosphate + uracil → Diphosphate + UMP in the cytosol. uracil phosphoribosyltransferase (EC 2.4.2.9), encoded by CN75_RS09045 and (CN75_RS06450 or CN75_RS09045).

Genes: CN75_RS10280, CN75_RS13705, CN75_RS09045, CN75_RS06450